Cardiolipin Biosynthesis CL(16:0/i-16:0/a-21:0/23:0) (SMP0282958)

Organism: Mus musculus
Category: Metabolite Pathway / Metabolic

Description:
Cardiolipin (CL) is an important component of the inner mitochondrial membrane where it constitutes about 20% of the total lipid composition. It is essential for the optimal function of numerous enzymes that are involved in mitochondrial energy metabolism (Wikipedia). Cardiolipin biosynthesis occurs mainly in the mitochondria, but there also exists an alternative synthesis route for CDP-diacylglycerol that takes place in the endoplasmic reticulum. This second route may supplement this pathway. All membrane-localized enzymes are coloured dark green in the image. First, dihydroxyacetone phosphate (or glycerone phosphate) from glycolysis is used by the cytosolic enzyme glycerol-3-phosphate dehydrogenase [NAD(+)] to synthesize sn-glycerol 3-phosphate. Second, the mitochondrial outer membrane enzyme glycerol-3-phosphate acyltransferase esterifies an acyl-group to the sn-1 position of sn-glycerol 3-phosphate to form 1-acyl-sn-glycerol 3-phosphate (lysophosphatidic acid or LPA). Third, the enzyme 1-acyl-sn-glycerol-3-phosphate acyltransferase converts LPA into phosphatidic acid (PA or 1,2-diacyl-sn-glycerol 3-phosphate) by esterifying an acyl-group to the sn-2 position of the glycerol backbone. PA is then transferred to the inner mitochondrial membrane to continue cardiolipin synthesis. Fourth, magnesium-dependent phosphatidate cytidylyltransferase catalyzes the conversion of PA into CDP-diacylglycerol. Fifth, CDP-diacylglycerol--glycerol-3-phosphate 3-phosphatidyltransferase synthesizes phosphatidylglycerophosphate (PGP). Sixth, phosphatidylglycerophosphatase and protein-tyrosine phosphatase dephosphorylates PGP to form phosphatidylglycerol (PG). Last, cardiolipin synthase catalyzes the synthesis of cardiolipin by transferring a phosphatidyl group from a second CDP-diacylglycerol to PG. It requires a divalent metal cation cofactor.

Proteins:
Glycerol-3-phosphate dehydrogenase [NAD(+)], cytoplasmic (Gpd1, P13707); Glycerol-3-phosphate dehydrogenase [NAD(+)], cytoplasmic (Gpd1, Q5DTS5); 1-Acyl-sn-glycerol-3-phosphate acyltransferase epsilon (Agpat5, Q9D1E8); 1-acyl-sn-glycerol-3-phosphate acyltransferase epsilon (Agpat5, Q8CGN6); Phosphatidate cytidylyltransferase 2 (Cds2, Q99L43); Phosphatidate cytidylyltransferase 2 (Cds2, Q6NSU1); CDP-diacylglycerol--glycerol-3-phosphate 3-phosphatidyltransferase, mitochondrial (Pgs1, Q8BHF7); CDP-diacylglycerol--glycerol-3-phosphate 3-phosphatidyltransferase, mitochondrial (Pgs1, Q8R4R7); Phosphatidylglycerophosphatase and protein-tyrosine phosphatase 1 (Ptpmt1, Q66GT5); Phosphatidylglycerophosphatase and protein-tyrosine phosphatase 1 (Ptpmt1, Q9D622); Glycerol-3-phosphate acyltransferase

Genes in the diagram:
Gpam

Metabolites:
Coenzyme A; Cytidine monophosphate; Cytidine triphosphate; Dihydroxyacetone phosphate; Glycerol 3-phosphate; Hydrogen Ion; Isohexadecanoyl-CoA; LysoPA(16:0/0:0); NAD; NADH; PG(16:0/16:0); Phosphate; Pyrophosphate; Water

Reactions among these elements:
1. Dihydroxyacetone phosphate + NADH => Glycerol 3-phosphate + NAD; enzyme: Glycerol-3-phosphate dehydrogenase [NAD(+)], cytoplasmic (Gpd1)

References:
PMID 3027100, PMID 3755721, PMID 3015943, PMID 1721057, PMID 16682971, PMID 16141072